Pathway: Glycolysis / Gluconeogenesis - Mycobacterium tuberculosis variant microti
KEGG pathway mmic00010
Organism: Mycobacterium tuberculosis variant microti (Prokaryotes > Bacteria > Actinomycetota > Mycobacterium)
Projected from a reference pathway through KEGG orthologs, so not all of it need apply to this organism.
Class: Metabolism > Carbohydrate metabolism

Glycolysis is the process of converting glucose into pyruvate and generating small amounts of ATP (energy) and NADH (reducing power). It is a central pathway that produces important precursor metabolites: six-carbon compounds of glucose-6P and fructose-6P and three-carbon compounds of glycerone-P, glyceraldehyde-3P, glycerate-3P, phosphoenolpyruvate, and pyruvate. Acetyl-CoA, another important precursor metabolite, is produced by oxidative decarboxylation of pyruvate. When the enzyme genes of this pathway are examined in completely sequenced genomes, the reaction steps of three-carbon compounds from glycerone-P to pyruvate form a conserved core module, which is found in almost all organisms and which sometimes contains operon structures in bacterial genomes. Gluconeogenesis is a synthesis pathway of glucose from noncarbohydrate precursors. It is essentially a reversal of glycolysis with minor variations of alternative paths.

## Glycolysis (Embden-Meyerhof pathway), glucose => pyruvate (module M00001, complete in this genome)
(1) alpha-D-Glucose => alpha-D-Glucose 6-phosphate. ATP + alpha-D-Glucose <=> ADP + alpha-D-Glucose 6-phosphate (R01786, EC 2.7.1.2). Catalysed by glucokinase: RN08_0725. Alternatively: Polyphosphate + alpha-D-Glucose <=> Polyphosphate + alpha-D-Glucose 6-phosphate (R02189, EC 2.7.1.63). Catalysed by polyphosphate glucokinase: RN08_2987.
(2) alpha-D-Glucose 6-phosphate <=> D-Fructose 6-phosphate (R13199, EC 5.3.1.9). Catalysed by glucose-6-phosphate isomerase: RN08_1053.
(3) D-Fructose 6-phosphate => D-Fructose 1,6-bisphosphate. ATP + D-Fructose 6-phosphate <=> ADP + D-Fructose 1,6-bisphosphate (R00756, EC 2.7.1.11). Catalysed by 6-phosphofructokinase 2: RN08_2248; ATP-dependent phosphofructokinase / diphosphate-dependent phosphofructokinase: RN08_3322.
(4) D-Fructose 1,6-bisphosphate <=> Glycerone phosphate + D-Glyceraldehyde 3-phosphate (R01068, EC 4.1.2.13). Catalysed by fructose-bisphosphate aldolase, class II: RN08_0408.
(5) Glycerone phosphate <=> D-Glyceraldehyde 3-phosphate. D-Glyceraldehyde 3-phosphate <=> Glycerone phosphate (R01015, EC 5.3.1.1). Catalysed by triosephosphate isomerase (TIM): RN08_1605.
(6) D-Glyceraldehyde 3-phosphate <=> 3-Phospho-D-glyceroyl phosphate. D-Glyceraldehyde 3-phosphate + Orthophosphate + NAD+ <=> 3-Phospho-D-glyceroyl phosphate + NADH + H+ (R01061, EC 1.2.1.12). Catalysed by glyceraldehyde 3-phosphate dehydrogenase (phosphorylating): RN08_1603.
(7) 3-Phospho-D-glyceroyl phosphate <=> 3-Phospho-D-glycerate. ATP + 3-Phospho-D-glycerate <=> ADP + 3-Phospho-D-glyceroyl phosphate (R01512, EC 2.7.2.3). Catalysed by phosphoglycerate kinase: RN08_1604.
(8) 3-Phospho-D-glycerate <=> 2-Phospho-D-glycerate. 2-Phospho-D-glycerate <=> 3-Phospho-D-glycerate (R01518, EC 5.4.2.11). Catalysed by 2,3-bisphosphoglycerate-dependent phosphoglycerate mutase: RN08_0543.
(9) 2-Phospho-D-glycerate <=> Phosphoenolpyruvate. 2-Phospho-D-glycerate <=> Phosphoenolpyruvate + H2O (R00658, EC 4.2.1.11). Catalysed by enolase 1/2/3: RN08_1144.
(10) Phosphoenolpyruvate => Pyruvate. ATP + Pyruvate <=> ADP + Phosphoenolpyruvate (R00200, EC 2.7.1.40). Catalysed by pyruvate kinase: RN08_1790.

## Gluconeogenesis, oxaloacetate => fructose-6P (module M00003, complete in this genome)
(1) Oxaloacetate => Phosphoenolpyruvate. GTP + Oxaloacetate <=> GDP + Phosphoenolpyruvate + CO2 (R00431, EC 4.1.1.32). Catalysed by phosphoenolpyruvate carboxykinase (GTP): RN08_0241. Alternatively: ITP + Oxaloacetate <=> IDP + Phosphoenolpyruvate + CO2 (R00726, EC 4.1.1.32). Catalysed by phosphoenolpyruvate carboxykinase (GTP): RN08_0241.
(2) Phosphoenolpyruvate <=> 2-Phospho-D-glycerate. Reaction R00658 (RN08_1144), as in step 9 of module M00001.
(3) 2-Phospho-D-glycerate <=> 3-Phospho-D-glycerate. Reaction R01518 (RN08_0543), as in step 8 of module M00001.
(4) 3-Phospho-D-glycerate <=> 3-Phospho-D-glyceroyl phosphate. Reaction R01512 (RN08_1604), as in step 7 of module M00001.
(5) 3-Phospho-D-glyceroyl phosphate <=> D-Glyceraldehyde 3-phosphate. Reaction R01061 (RN08_1603), as in step 6 of module M00001.
(6) D-Glyceraldehyde 3-phosphate <=> Glycerone phosphate. Reaction R01015 (RN08_1605), as in step 5 of module M00001.
(7) Glycerone phosphate + D-Glyceraldehyde 3-phosphate <=> D-Fructose 1,6-bisphosphate. Reaction R01068 (RN08_0408), as in step 4 of module M00001.
(8) D-Fructose 1,6-bisphosphate => D-Fructose 6-phosphate. D-Fructose 1,6-bisphosphate + H2O <=> D-Fructose 6-phosphate + Orthophosphate (R00762, EC 3.1.3.11). Catalysed by fructose-1,6-bisphosphatase II: RN08_1234; fructose-bisphosphatase: RN08_3548.

## Pyruvate oxidation, pyruvate => acetyl-CoA (module M00307, complete in this genome)
(1) Pyruvate + Thiamin diphosphate => 2-(alpha-Hydroxyethyl)thiamine diphosphate. Pyruvate + Thiamin diphosphate <=> 2-(alpha-Hydroxyethyl)thiamine diphosphate + CO2 (R00014, EC 1.2.4.1). Catalysed by pyruvate dehydrogenase E1 component: RN08_2488, RN08_2489.
(2) 2-(alpha-Hydroxyethyl)thiamine diphosphate + Enzyme N6-(lipoyl)lysine <=> [Dihydrolipoyllysine-residue acetyltransferase] S-acetyldihydrolipoyllysine + Thiamin diphosphate (R03270, EC 1.2.4.1). Catalysed by pyruvate dehydrogenase E1 component: RN08_2488, RN08_2489.
(3) [Dihydrolipoyllysine-residue acetyltransferase] S-acetyldihydrolipoyllysine <=> Acetyl-CoA + Enzyme N6-(dihydrolipoyl)lysine. Acetyl-CoA + Enzyme N6-(dihydrolipoyl)lysine <=> CoA + [Dihydrolipoyllysine-residue acetyltransferase] S-acetyldihydrolipoyllysine (R02569, EC 2.3.1.12). Catalysed by pyruvate dehydrogenase E2 component (dihydrolipoyllysine-residue acetyltransferase): RN08_2459.
* Alternative to steps 1-3: Pyruvate => Acetyl-CoA. Pyruvate + CoA + NAD+ <=> Acetyl-CoA + CO2 + NADH + H+ (R00209, EC 1.2.1.104). Catalysed by pyruvate dehydrogenase E1 component: RN08_2488, RN08_2489; dihydrolipoyl dehydrogenase: RN08_0515; pyruvate dehydrogenase E2 component (dihydrolipoyllysine-residue acetyltransferase): RN08_2459. Alternatively: 2 Reduced ferredoxin + Acetyl-CoA + CO2 + 2 H+ <=> 2 Oxidized ferredoxin + Pyruvate + CoA (R01196, EC 1.2.7.11). Catalysed by 2-oxoglutarate/2-oxoacid ferredoxin oxidoreductase subunit alpha: RN08_2721; 2-oxoglutarate/2-oxoacid ferredoxin oxidoreductase subunit beta: RN08_2720.
(4) Enzyme N6-(dihydrolipoyl)lysine <=> Enzyme N6-(lipoyl)lysine. Enzyme N6-(dihydrolipoyl)lysine + NAD+ <=> Enzyme N6-(lipoyl)lysine + NADH + H+ (R07618, EC 1.8.1.4). Catalysed by dihydrolipoyl dehydrogenase: RN08_0515.

## Further reactions
* beta-D-Glucose => beta-D-Glucose 6-phosphate. ATP + beta-D-Glucose <=> ADP + beta-D-Glucose 6-phosphate (R01600, EC 2.7.1.2). Catalysed by glucokinase: RN08_0725.
* beta-D-Glucose => beta-D-Glucose 6-phosphate. Polyphosphate + beta-D-Glucose <=> Polyphosphate + beta-D-Glucose 6-phosphate (R02187, EC 2.7.1.63). Catalysed by polyphosphate glucokinase: RN08_2987.
* alpha-D-Glucose 6-phosphate <=> beta-D-Glucose 6-phosphate (R02739, EC 5.3.1.9). Catalysed by glucose-6-phosphate isomerase: RN08_1053.
* alpha-D-Glucose 6-phosphate <=> beta-D-Fructose 6-phosphate (R02740, EC 5.3.1.9). Catalysed by glucose-6-phosphate isomerase: RN08_1053.
* D-Fructose 6-phosphate <=> D-Fructose 1,6-bisphosphate. Diphosphate + D-Fructose 6-phosphate <=> Orthophosphate + D-Fructose 1,6-bisphosphate (R00764, EC 2.7.1.90). Catalysed by ATP-dependent phosphofructokinase / diphosphate-dependent phosphofructokinase: RN08_3322.
* Pyruvate <=> Phosphoenolpyruvate. ATP + Pyruvate + Orthophosphate <=> AMP + Phosphoenolpyruvate + Diphosphate (R00206, EC 2.7.9.1). Catalysed by pyruvate, orthophosphate dikinase: RN08_1265.
* Acetate => Acetyl-CoA. ATP + Acetate + CoA <=> AMP + Diphosphate + Acetyl-CoA (R00235, EC 6.2.1.1). Catalysed by acetyl-CoA synthetase: RN08_4043.
* Acetaldehyde <=> Acetate. Acetaldehyde + NAD+ + H2O <=> Acetate + NADH + H+ (R00710, EC 1.2.1.3). Catalysed by aldehyde dehydrogenase (NAD+): RN08_0168, RN08_0253, RN08_0857.
* Acetaldehyde <=> Acetate. Acetaldehyde + NADP+ + H2O <=> Acetate + NADPH + H+ (R00711, EC 1.2.1.-). Catalysed by aldehyde dehydrogenase: RN08_0511.
* Ethanol <=> Acetaldehyde. Ethanol + NADP+ <=> Acetaldehyde + NADPH + H+ (R00746, EC 1.1.1.2). Catalysed by alcohol dehydrogenase (NADP+): RN08_3356.
* Ethanol <=> Acetaldehyde. Ethanol + NAD+ <=> Acetaldehyde + NADH + H+ (R00754, EC 1.1.1.1). Catalysed by S-(hydroxymethyl)glutathione dehydrogenase / alcohol dehydrogenase: RN08_0850; alcohol dehydrogenase, propanol-preferring: RN08_2067.
* D-Glucose 1-phosphate <=> alpha-D-Glucose 6-phosphate (R00959, EC 5.4.2.2). Catalysed by phosphoglucomutase: RN08_3379.

## Compounds on the reference map, across all species
Pyruvate; Acetyl-CoA; D-Glucose; Acetate; Oxaloacetate; Thiamin diphosphate; Phosphoenolpyruvate; Acetaldehyde; D-Fructose 6-phosphate; D-Glucose 1-phosphate; Glycerone phosphate; D-Glyceraldehyde 3-phosphate; (S)-Lactate; 3-Phospho-D-glycerate; beta-D-Glucose; 3-Phospho-D-glyceroyl phosphate; alpha-D-Glucose; D-Fructose 1,6-bisphosphate; Ethanol; 2-Phospho-D-glycerate; alpha-D-Glucose 6-phosphate; 2,3-Bisphospho-D-glycerate; beta-D-Glucose 6-phosphate; Salicin; 2-(alpha-Hydroxyethyl)thiamine diphosphate; Arbutin; Arbutin 6-phosphate; Salicin 6-phosphate; Enzyme N6-(lipoyl)lysine; Enzyme N6-(dihydrolipoyl)lysine; [Dihydrolipoyllysine-residue acetyltransferase] S-acetyldihydrolipoyllysine

## Modules complete in this genome
* Glycolysis, core module involving three-carbon compounds (M00002)
* Gluconeogenesis, oxaloacetate => fructose-6P (M00003)
* Glycolysis (Embden-Meyerhof pathway), glucose => pyruvate (M00001)
* Pyruvate oxidation, pyruvate => acetyl-CoA (M00307)

## Related pathways
* Citrate cycle (TCA cycle); Pentose phosphate pathway; Starch and sucrose metabolism; Pyruvate metabolism; Propanoate metabolism; Carbon fixation by Calvin cycle
